Tryptophan metabolism in Pseudomonas aeruginosa
Subsystem of Pseudomonas_aeruginosa_UCBPP-PA14_SEED_model (liaochen1988/Source_code_for_Pseudomonas_Metabolomics_Paper), a genome-scale metabolic model of Pseudomonas aeruginosa. It holds 10 reactions and 9 genes.
The model file names no subsystems; reactions are grouped by the subsystem or pathway that their identifiers have in BiGG, VMH, KEGG or MetaCyc, so a group may be only a fragment of its pathway.

1. 5-Hydroxykynurenamine decarboxy-lyase, EC 4.1.1.28
   CO2 + 5-Hydroxykynurenamine <-> H+ + 5-Hydroxykynurenine  (cytosol_0)
   Genes: fig|287.6656.peg.1372

2. 3-Hydroxy-L-kynurenine hydrolase, EC 3.7.1.3
   H2O + 3-Hydroxy-L-kynurenine -> L-Alanine + H+ + 3-Hydroxyanthranilate  (cytosol_0)
   Genes: fig|287.6656.peg.3136

3. L-Tryptophan decarboxy-lyase, EC 4.1.1.105, 4.1.1.28
   L-Tryptophan + H+ -> CO2 + Tryptamine  (cytosol_0)
   Genes: fig|287.6656.peg.1372

4. rxn03366, EC 1.2.1.-
   H2O + NADP + 5-(2'-Formylethyl)-4,6-dihydroxypicolinate <-> NADPH + 2 H+ + 5-(2'-Carboxyethyl)-4,6-dihydroxypicolinate  (cytosol_0)
   Genes: fig|287.6656.peg.1967

5. rxn03365, EC 1.2.1.-
   H2O + NAD + 5-(2'-Formylethyl)-4,6-dihydroxypicolinate <-> NADH + 2 H+ + 5-(2'-Carboxyethyl)-4,6-dihydroxypicolinate  (cytosol_0)
   Genes: fig|287.6656.peg.1967

6. 2 oxoadipate dehydrogenase complex, EC 1.2.4.2, 1.8.1.4, 2.3.1.61
   NAD + CoA + H+ + 2-Oxoadipate <-> NADH + CO2 + Glutaryl-CoA  (cytosol_0)
   Genes: fig|287.6656.peg.5845

7. 5-Hydroxy-L-tryptophan decarboxy-lyase, EC 4.1.1.28
   H+ + 5-Hydroxy-L-tryptophan <-> CO2 + Serotonin  (cytosol_0)
   Genes: fig|287.6656.peg.1372

8. Indole-3-acetamide amidohydrolase, EC 3.5.1.4
   H2O + Indole-3-acetamide -> NH3 + Indoleacetate  (cytosol_0)
   Genes: fig|287.6656.peg.1461 or fig|287.6656.peg.1222 or fig|287.6656.peg.1689

9. L-tryptophan:oxygen 2,3-oxidoreductase (decyclizing), EC 1.13.11.11, 1.13.11.52
   O2 + L-Tryptophan -> N-Formylkynurenine  (cytosol_0)
   Genes: fig|287.6656.peg.2559 or fig|287.6656.peg.2559

10. N-Formyl-L-kynurenine amidohydrolase, EC 3.5.1.9
   H2O + N-Formylkynurenine <-> Formate + H+ + L-Kynurenine  (cytosol_0)
   Genes: fig|287.6656.peg.3135

Genes: fig|287.6656.peg.1372, fig|287.6656.peg.3136, fig|287.6656.peg.1967, fig|287.6656.peg.5845, fig|287.6656.peg.3135, fig|287.6656.peg.1461, fig|287.6656.peg.1222, fig|287.6656.peg.1689, fig|287.6656.peg.2559